A KEGG organism pathway
Organism: Clostridium sp. MF28 (Prokaryotes > Bacteria > Clostridia > Clostridium)
Projected from a reference pathway through KEGG orthologs, so not all of it need apply to this organism.
Only part of this genome's gene assignments is listed here.

Reactions:
  L-Alanine <=> D-Alanine (R00401, EC 5.1.1.1). Catalysed by alanine racemase: AXY43_01755.
  D-Alanine => O-D-Alanyl-poly(ribitol phosphate). ATP + D-Alanine + Poly(ribitol phosphate) <=> AMP + Diphosphate + O-D-Alanyl-poly(ribitol phosphate) (R02718, EC 6.1.1.13). Catalysed by D-alanine--poly(phosphoribitol) ligase subunit 2: AXY43_09870.
  D-Glutamate => UDP-N-acetylmuramoyl-L-alanyl-D-glutamate. ATP + UDP-N-acetylmuramoyl-L-alanine + D-Glutamate <=> ADP + Orthophosphate + UDP-N-acetylmuramoyl-L-alanyl-D-glutamate (R02783, EC 6.3.2.9). Catalysed by UDP-N-acetylmuramoylalanine--D-glutamate ligase: murD (AXY43_14785).
  LL-2,6-Diaminoheptanedioate <=> meso-2,6-Diaminoheptanedioate (R02735, EC 5.1.1.7). Catalysed by diaminopimelate epimerase: AXY43_22790.

This pathway is D-Amino acid metabolism - Clostridium sp. MF28.
KEGG pathway clom00470
Class: Metabolism > Metabolism of other amino acids
